Terpenoid backbone biosynthesis in an organism or community that the file does not name
Subsystem of SRR9220361.asm1 (Gibbons-Lab/2021_microbiome_course_data), a genome-scale metabolic model of an organism or community that the file does not name. It holds 3 reactions and 2 genes.
The model file names no subsystems; reactions are grouped by the subsystem or pathway that their identifiers have in BiGG, VMH, KEGG or MetaCyc, so a group may be only a fragment of its pathway.

1. Geranylgeranyltranstransferase (GGTT), EC 2.5.1.81
   Geranylgeranyl diphosphate + Isopentenyl diphosphate -> All trans Pentaprenyl diphosphate + Diphosphate  (cytosol)
   Genes: k141_125_36 or k141_178_17
   Rhea 25694, 25695; KEGG R07475; MetaNetX MNXR100137

2. Trans pentaprenyltranstransferase (PPTT), EC 2.5.1.-
   Isopentenyl diphosphate + All trans Pentaprenyl diphosphate -> All trans Hexaprenyl diphosphate + Diphosphate  (cytosol)
   Genes: k141_178_17
   Rhea 22632, 22633; KEGG R05613; MetaNetX MNXR103150

3. MECDPDH4E
   2-C-methyl-D-erythritol 2,4-cyclodiphosphate + Reduced ferredoxin + H+ <-> Oxidized ferredoxin + 1-hydroxy-2-methyl-2-(E)-butenyl 4-diphosphate + H2O  (cytosol)

Genes: k141_125_36, k141_178_17